Pathway: beta-Lactam resistance - Burkholderia mallei NCTC 10229
KEGG pathway bml01501
Organism: Burkholderia mallei NCTC 10229 (Prokaryotes > Bacteria > Betaproteobacteria > Burkholderia)
Projected from a reference pathway through KEGG orthologs, so not all of it need apply to this organism.
Class: Human Diseases > Drug resistance: antimicrobial

Interactions and regulation (reference wiring, genes placed by orthology):
- BMA10229_0991 [ompU] activates beta-Lactam antibiotics.
- beta-Lactam antibiotics inhibits BMA10229_A1752 [mrcA] group (BMA10229_A1752 [mrcA], BMA10229_A3313 [mrcA], BMA10229_1362 [mrcA], BMA10229_1122 [mrcA]), mrdA, ftsI/BMA10229_0343 [ftsI]/BMA10229_0373 [ftsI] and the complex of bpeB/BMA10229_A0316 [mexY] + bpeA/BMA10229_A0317 [mexX] + oprM group (oprM, oprB, BMA10229_0269 [tolC], BMA10229_A1721 [tolC]).
- beta-Lactam antibiotics indirectly activates BMA10229_A2184 [ampG] and oppA group (oppA, oppB, oppC, oppD, oppF).
- oppA group indirectly activates BMA10229_A2820 [nagZ].
- BMA10229_A2184 [ampG] indirectly activates BMA10229_A2820 [nagZ].
- BMA10229_A0318 [mexZ] represses expression of BMA10229_A0317 [mexX] and BMA10229_A0316 [mexY].
- blaA inhibits beta-Lactam antibiotics.

Genes:
- BMA10229_0991: putative outer membrane porin [K08720]
- BMA10229_A2184: AmpG-related permease [K08218]
- BMA10229_A2820: glycosyl hydrolase, family 3 [K01207; EC 3.2.1.52]
- oppA (BMA10229_1723): oligopeptide ABC transporter, periplasmic oligopeptide-binding protein [K15580]
- oppB (BMA10229_1724): oligopeptide ABC transporter, permease protein OppB [K15581]
- oppC (BMA10229_1725): oligopeptide ABC transporter, permease protein OppC [K15582]
- oppD (BMA10229_1726): oligopeptide ABC transporter, ATP-binding protein OppD [K15583]
- oppF (BMA10229_1727): oligopeptide ABC transporter, ATP-binding protein OppF [K10823]
- blaA (BMA10229_0527): class A beta-lactamase [K17836; EC 3.5.2.6]
- BMA10229_A0318: transcriptional regulator, TetR family [K18129]
- BMA10229_A0317: acriflavine resistance protein E precursor [K18094]
- BMA10229_A0316: multidrug resistance protein mdtF [K18095]
- bpeA (BMA10229_A2445): multidrug efflux periplasmic linker protein BpeA [K03585]
- bpeB (BMA10229_A2446): inner membrane multidrug efflux protein BpeB [K18138]
- oprM (BMA10229_0381): outer membrane efflux protein OprM [K18139]
- oprB (BMA10229_A2447): outer membrane efflux protein OprB [K18139]
- BMA10229_0269: putative outer membrane protein TolC [K12340]
- BMA10229_A1721: type I secretion outer membrane protein, TolC family [K12340]
- BMA10229_A1752: penicillin-binding protein, 1A family [K05366; EC 2.4.99.28, 3.4.16.4]
- BMA10229_A3313: penicillin-binding protein, 1A family [K05366; EC 2.4.99.28, 3.4.16.4]
- BMA10229_1362: penicillin-binding protein [K05366; EC 2.4.99.28, 3.4.16.4]
- BMA10229_1122: penicillin-binding protein, 1A family [K05366; EC 2.4.99.28, 3.4.16.4]
- mrdA (BMA10229_A2291): penicillin-binding protein 2 [K05515; EC 3.4.16.4]
- ftsI (BMA10229_A1337): penicillin-binding protein [K03587; EC 3.4.16.4]
- BMA10229_0343: penicillin-binding protein [K03587; EC 3.4.16.4]
- BMA10229_0373: penicillin-binding protein [K03587; EC 3.4.16.4]
